BR_LR_Cellulose (itsamit/BovineGut): genome-scale metabolic model of an organism or community that the file does not name
File BR_LR_Cellulose.sbml in the GitHub repository itsamit/BovineGut.

The model has 2203 reactions, 2297 metabolites and 895 genes. Metabolites by compartment: c0lr 1079, c0br 1041, extracellular space 173, cytosol 4.
The model file names no subsystems; reactions are grouped by the subsystem or pathway that their identifiers have in BiGG, VMH, KEGG or MetaCyc, so a group may be only a fragment of its pathway.

Subsystems (reactions, genes):
- Reactions with no subsystem: 726, 376
- Transport: 150, 82
- Exchange and demand reactions: 92, 0
- Purine metabolism: 90, 68
- Fatty acid biosynthesis: 77, 11
- Pyrimidine metabolism: 65, 55
- Glycine, serine and threonine metabolism: 44, 49
- Arginine and proline metabolism: 42, 25
- Glycolysis / Gluconeogenesis: 37, 40
- Porphyrin and chlorophyll metabolism: 37, 5
- Cysteine and methionine metabolism: 36, 26
- Phenylalanine, tyrosine and tryptophan biosynthesis: 35, 22
- Alanine, aspartate and glutamate metabolism: 32, 37
- Histidine metabolism: 27, 24
- Pantothenate and CoA biosynthesis: 25, 12
- Terpenoid backbone biosynthesis: 24, 15
- Galactose metabolism: 24, 17
- Nicotinate and nicotinamide metabolism: 22, 23
- Pentose phosphate pathway: 22, 24
- Citrate cycle (TCA cycle): 21, 9
- Valine, leucine and isoleucine biosynthesis: 21, 6
- Starch and sucrose metabolism: 20, 24
- One carbon pool by folate: 20, 13
- Lysine biosynthesis: 20, 8
- Amino sugar and nucleotide sugar metabolism: 20, 21
- Ubiquinone and other terpenoid-quinone biosynthesis: 18, 11
- Propanoate metabolism: 17, 17
- Lipopolysaccharide biosynthesis: 17, 2
- Folate biosynthesis: 16, 9
- Glycerophospholipid metabolism: 16, 14
- Peptidoglycan biosynthesis: 14, 11
- Vitamin B6 metabolism: 14, 12
- Naphthalene degradation: 14, 6
- Pentose and glucuronate interconversions: 13, 13
- Streptomycin biosynthesis: 12, 14
- Fructose and mannose metabolism: 12, 14
- Anthocyanin biosynthesis: 12, 2
- Glutathione metabolism: 10, 6
- Tryptophan metabolism: 8, 4
- Steroid biosynthesis: 8, 2
- Retinol metabolism: 8, 6
- Pyruvate metabolism: 8, 10
- Thiamine metabolism: 8, 7
- D-Glutamine and D-glutamate metabolism: 7, 5
- Carbon fixation in photosynthetic organisms: 7, 7
- Valine, leucine and isoleucine degradation: 7, 3
- Sphingolipid metabolism: 6, 11
- Phenylalanine metabolism: 6, 9
- Geraniol degradation: 6, 2
- Chloroalkane and chloroalkene degradation: 6, 8
- Drug metabolism - cytochrome P450: 6, 4
- beta-Alanine metabolism: 6, 4
- Glyoxylate and dicarboxylate metabolism: 6, 7
- Primary bile acid biosynthesis: 6, 3
- Ascorbate and aldarate metabolism: 5, 7
- Taurine and hypotaurine metabolism: 5, 6
- Inositol phosphate metabolism: 5, 3
- Riboflavin metabolism: 5, 4
- Tyrosine metabolism: 5, 6
- Atrazine degradation: 5, 6
- Limonene and pinene degradation: 4, 2
- Isoquinoline alkaloid biosynthesis: 4, 2
- Ether lipid metabolism: 4, 2
- Polycyclic aromatic hydrocarbon degradation: 4, 2
- Lysine degradation: 4, 2
- Methane metabolism: 4, 6
- D-Alanine metabolism: 4, 2
- Carotenoid biosynthesis: 4, 6
- Glycerolipid metabolism: 4, 6
- Drug metabolism - other enzymes: 4, 4
- superpathway of chorismate metabolism: 3, 1
- Butanoate metabolism: 3, 7
- sophoraflavanone G biosynthesis: 3, 3
- Fatty Acid Degradation: 3, 4
- Benzoate degradation: 3, 3
- Glycosphingolipid biosynthesis - ganglio series: 3, 6
- superpathway of branched chain amino acid biosynthesis: 3, 0
- Nitrogen metabolism: 3, 1
- 6-hydroxymethyl-dihydropterin diphosphate biosynthesis II (Methanocaldococcus): 3, 0
- S-adenosyl-L-methionine cycle I: 2, 2
- superpathway of purines degradation in plants: 2, 2
- (aminomethyl)phosphonate degradation: 2, 2
- Phosphonate and phosphinate metabolism: 2, 2
- pyruvate fermentation to opines: 2, 2
- Carbon fixation pathways in prokaryotes: 2, 3
- L-proline biosynthesis II (from arginine): 2, 2
- fructan biosynthesis: 2, 3
- glycerol degradation I: 2, 3
- citrate lyase activation: 2, 2
- Clavulanic acid biosynthesis: 2, 3
- succinoglycan biosynthesis: 2, 2
- heterolactic fermentation: 2, 2
- ATP biosynthesis: 2, 10
- Caprolactam degradation: 2, 2
- dibenzothiophene desulfurization: 2, 2
- lactose degradation II: 2, 5
- Cyanoamino acid metabolism: 2, 2
- Metabolism of xenobiotics by cytochrome P450: 2, 4
- Zeatin biosynthesis: 2, 1
- long-chain fatty acid activation: 2, 5
- L-lysine biosynthesis V: 2, 2
- Sesquiterpenoid and triterpenoid biosynthesis: 2, 2
- pentose phosphate pathway (oxidative branch) I: 2, 2
- superpathway of pentose and pentitol degradation: 2, 2
- L-isoleucine degradation I: 2, 0
- Lipid A-core biosynthesis (E. coli K-12): 2, 0
- L-leucine degradation I: 2, 0
- S-methyl-5-thio-alpha-D-ribose 1-phosphate degradation II: 2, 0
- Aminobenzoate degradation: 2, 2
- methylglyoxal degradation VI: 1, 1
- kievitone detoxification: 1, 1
- Lipoic acid metabolism: 1, 2
- Flavone and flavonol biosynthesis: 1, 2
- superpathway of phospholipid biosynthesis II (plants): 1, 1
- 4-hydroxyphenylacetate degradation: 1, 1
- aerobic respiration I (cytochrome c): 1, 2
- heptadecane biosynthesis: 1, 0
- superpathway of ergosterol biosynthesis I: 1, 0
- D-arabinose degradation II: 1, 0
- superpathway of purine nucleotides de novo biosynthesis II: 1, 0
- Biosynthesis of siderophore group nonribosomal peptides: 1, 2
- poly(ribitol phosphate) wall teichoic acid biosynthesis I (B. subtilis): 1, 1
- Synthesis and degradation of ketone bodies: 1, 1
- rubber biosynthesis: 1, 1
- glycerol degradation V: 1, 4
- superpathway of methylglyoxal degradation: 1, 1
- Styrene degradation: 1, 1
- C5-Branched dibasic acid metabolism: 1, 1
- sedoheptulose bisphosphate bypass: 1, 3
- 2'-deoxymugineic acid phytosiderophore biosynthesis: 1, 1
- enterobacterial common antigen biosynthesis: 1, 0
- Tropane, piperidine and pyridine alkaloid biosynthesis: 1, 0

Biomass reaction GramNegativeBiomass auto biomass: 0.120677 L-Tyrosine + 0.00309647 Zn2+ + DNA replication + 0.0160207 dGTP + 0.154519 L-Phenylalanine + 0.0841036 CTP + 0.010648 Anteisoheptadecanoylcardiolipin (B. subtilis) + 0.135407 GTP + 0.00309647 Mn2+ + 0.200831 L-Asparagine + 0.00309647 Mg + 0.0472019 L-Tryptophan + RNA transcription + 0.00309647 Cu2+ + 0.0908319 UTP + 0.00309647 TPP + 0.375389 L-Leucine + 0.00309647 Cl- + 0.0160207 dCTP + 0.00309647 NAD + 0.00309647 Pyridoxal phosphate + 0.00309647 FAD + 0.00309647 Fe2+ + Protein biosynthesis + 0.00309647 5-Methyltetrahydrofolate + 0.352233 L-Valine + 0.427934 L-Alanine + 0.00309647 Ca2+ + 0.241799 L-Isoleucine + 0.00309647 S-Adenosyl-L-methionine + 0.00309647 Siroheme + 0.00309647 fe3 + 0.010648 Diisoheptadecanoylphosphatidylglycerol + 0.0160207 TTP + 0.010648 Diisoheptadecanoylphosphatidylethanolamine + 0.00309647 Co2+ + 0.00309647 CoA + 0.00309647 Riboflavin + 0.00309647 NADP + 0.010648 Isoheptadecanoylcardiolipin (B. subtilis) + 0.00309647 ACP + 0.0792636 L-Histidine + 0.211073 L-Threonine + 0.00309647 GSH + 0.00309647 10-Formyltetrahydrofolate + 0.00309647 K+ + 0.010648 Phosphatidylglycerol dioctadecanoyl + 0.50987 Glycine + 0.0160207 dATP + 0.200831 L-Aspartate + 0.127801 L-Methionine + 0.010648 Stearoylcardiolipin (B. subtilis) + 0.00309647 Heme + 0.010648 Dianteisoheptadecanoylphosphatidylglycerol + 0.010648 Dianteisoheptadecanoylphosphatidylethanolamine + 0.00309647 Putrescine + 0.00309647 Sulfate + 0.0761465 L-Cysteine + 0.0250106 core oligosaccharide lipid A + 0.179456 L-Serine + 0.184355 L-Proline + 40.1102 ATP + 0.00309647 Calomide + 0.0250106 Bactoprenyl diphosphate + 35.5403 H2O + 0.246697 L-Arginine + 0.219088 L-Glutamate + 0.285438 L-Lysine + 0.219088 L-Glutamine + 0.00309647 Tetrahydrofolate => Biomass + 0.00309647 Cobinamide + 0.00309647 Dimethylbenzimidazole + 40 ADP + 0.484601 PPi + 0.00309647 apo-ACP + 40 H+

Biomass reaction GramPositiveBiomass auto biomass: 0.00793966 Co2+ + 0.00793966 Sulfate + 0.00180606 glycerol teichoic acid (n=45), linked, unsubstituted + 0.00180606 tcam + 0.261005 L-Glutamine + 0.0134367 TTP + DNA replication + 0.0424026 GTP + 0.00858713 Stearoylcardiolipin (B. subtilis) + 0.0819482 L-Histidine + 0.00858713 phosphatidylethanolamine dioctadecanoyl + 0.00858713 Dianteisoheptadecanoylphosphatidylethanolamine + 0.0134367 dCTP + 0.00180606 Stearoyllipoteichoic acid (n=24), linked, N-acetyl-D-glucosamine + 0.148326 L-Asparagine + 0.00858713 Diisoheptadecanoylphosphatidylglycerol + 0.00180606 Isoheptadecanoyllipoteichoic acid (n=24), linked, D-alanine substituted + 0.00858713 Isoheptadecanoylcardiolipin (B. subtilis) + 0.0261242 CTP + 0.00180606 Peptidoglycan polymer (n subunits) + 0.00793966 Cl- + 0.0134367 dGTP + 0.186842 L-Threonine + 0.00793966 Zn2+ + 0.00180606 Anteisoheptadecanoyllipoteichoic acid (n=24), linked, unsubstituted + 0.00180606 Anteisoheptadecanoyllipoteichoic acid (n=24), linked, D-alanine substituted + 0.00793966 5-Methyltetrahydrofolate + 0.0282247 UTP + 0.00180606 Bactoprenyl diphosphate + 0.00858713 Diisoheptadecanoylphosphatidylethanolamine + 0.00180606 Anteisoheptadecanoyllipoteichoic acid (n=24), linked, N-acetyl-D-glucosamine + 0.00180606 Anteisoheptadecanoyllipoteichoic acid (n=24), linked, glucose substituted + 0.00793966 Mn2+ + 0.00180606 Stearoyllipoteichoic acid (n=24), linked, D-alanine substituted + 0.00793966 Mg + 0.00793966 Putrescine + 0.00793966 NADP + 41.2914 ATP + 0.00180606 glycerol teichoic acid (n=45), linked, glucose substituted + 0.00180606 Isoheptadecanoyllipoteichoic acid (n=24), linked, N-acetyl-D-glucosamine + 0.00180606 Isoheptadecanoyllipoteichoic acid (n=24), linked, glucose substituted + 0.0134367 dATP + 0.00858713 Anteisoheptadecanoylcardiolipin (B. subtilis) + 0.00793966 ACP + 0.00180606 Stearoyllipoteichoic acid (n=24), linked, glucose substituted + 0.00793966 Siroheme + 0.161028 L-Proline + 0.00793966 NAD + 0.00793966 Pyridoxal phosphate + 0.00180606 glycerol teichoic acid (n=45), linked, D-ala substituted + RNA transcription + 0.00793966 S-Adenosyl-L-methionine + 0.00858713 Phosphatidylglycerol dioctadecanoyl + 0.00180606 Stearoyllipoteichoic acid (n=24), linked, unsubstituted + 0.193398 L-Arginine + 0.307716 L-Valine + 0.00793966 10-Formyltetrahydrofolate + 0.11104 L-Tyrosine + 0.00793966 Cu2+ + Protein biosynthesis + 0.00793966 GSH + 0.270429 L-Isoleucine + 0.00858713 Dianteisoheptadecanoylphosphatidylglycerol + 0.00793966 K+ + 0.00793966 Ca2+ + 0.00793966 Calomide + 0.00180606 Isoheptadecanoyllipoteichoic acid (n=24), linked, unsubstituted + 0.261005 L-Glutamate + 0.148326 L-Aspartate + 0.267561 L-Alanine + 0.433506 L-Serine + 0.647391 L-Lysine + 0.409331 Glycine + 0.34746 L-Leucine + 0.00793966 FAD + 0.00793966 CoA + 0.0544956 L-Tryptophan + 0.00793966 Heme + 0.056954 L-Cysteine + 44.354 H2O => Biomass + 0.00793966 apo-ACP + 0.00722423 Peptidoglycan polymer (n-1 subunits) + 0.184893 PPi + 0.00793966 Cobinamide + 0.00793966 Dimethylbenzimidazole + 41.257 ADP